A KEGG organism pathway
Organism: Hydrogenibacillus sp. N12 (Prokaryotes > Bacteria > Bacilli > Hydrogenibacillus)
Genes are placed on KEGG's reference pathway by orthology. The organism may not use every step.

## Reaction sequence 1 (genes listed for only part of it)
(1) CO2 + D-Ribulose 1,5-bisphosphate => 3-Phospho-D-glycerate. D-Ribulose 1,5-bisphosphate + CO2 + H2O <=> 2 3-Phospho-D-glycerate (R00024, EC 4.1.1.39). Catalysed by ribulose-bisphosphate carboxylase large chain: K2M58_03125; ribulose-bisphosphate carboxylase small chain: K2M58_03130.
(2) 3-Phospho-D-glycerate <=> 3-Phospho-D-glyceroyl phosphate. ATP + 3-Phospho-D-glycerate <=> ADP + 3-Phospho-D-glyceroyl phosphate (R01512, EC 2.7.2.3). Catalysed by phosphoglycerate kinase: K2M58_10980.
(3) 3-Phospho-D-glyceroyl phosphate <=> D-Glyceraldehyde 3-phosphate. D-Glyceraldehyde 3-phosphate + Orthophosphate + NAD+ <=> 3-Phospho-D-glyceroyl phosphate + NADH + H+ (R01061, EC 1.2.1.12). Catalysed by glyceraldehyde 3-phosphate dehydrogenase (phosphorylating): gap (K2M58_03110), gap (K2M58_10200), gap (K2M58_10985).
(4) D-Glyceraldehyde 3-phosphate <=> Glycerone phosphate (R01015, EC 5.3.1.1). Catalysed by triosephosphate isomerase (TIM): tpiA (K2M58_10975).
(5) D-Glyceraldehyde 3-phosphate + Glycerone phosphate <=> D-Fructose 1,6-bisphosphate. D-Fructose 1,6-bisphosphate <=> Glycerone phosphate + D-Glyceraldehyde 3-phosphate (R01068, EC 4.1.2.13). Catalysed by fructose-bisphosphate aldolase, class II: K2M58_03100, fba (K2M58_12180).
(6) D-Fructose 1,6-bisphosphate => D-Fructose 6-phosphate. D-Fructose 1,6-bisphosphate + H2O <=> D-Fructose 6-phosphate + Orthophosphate (R00762, EC 3.1.3.11). Catalysed by fructose-1,6-bisphosphatase II: glpX (K2M58_03115), glpX (K2M58_12165).
(7) D-Fructose 6-phosphate + D-Glyceraldehyde 3-phosphate <=> D-Erythrose 4-phosphate + D-Xylulose 5-phosphate (R01067, EC 2.2.1.1). Catalysed by transketolase: tkt (K2M58_03145).
(8) D-Erythrose 4-phosphate + Glycerone phosphate => Sedoheptulose 1,7-bisphosphate. Sedoheptulose 1,7-bisphosphate <=> Glycerone phosphate + D-Erythrose 4-phosphate (R01829, EC 4.1.2.13). Catalysed by fructose-bisphosphate aldolase, class II: K2M58_03100, fba.
(9) From the product of step 7: D-Erythrose 4-phosphate + D-Fructose 6-phosphate <=> Sedoheptulose 7-phosphate + D-Glyceraldehyde 3-phosphate. Sedoheptulose 7-phosphate + D-Glyceraldehyde 3-phosphate <=> D-Erythrose 4-phosphate + D-Fructose 6-phosphate (R08575, EC 2.2.1.2). Catalysed by transaldolase: fsa (K2M58_12175).
(10) From the product of step 8: Sedoheptulose 1,7-bisphosphate => Sedoheptulose 7-phosphate. Reaction R01845. No gene is listed for this step.
(11) Sedoheptulose 7-phosphate + D-Glyceraldehyde 3-phosphate <=> D-Ribose 5-phosphate + D-Xylulose 5-phosphate (R01641, EC 2.2.1.1). Catalysed by transketolase: tkt.
(12) D-Ribose 5-phosphate <=> D-Ribulose 5-phosphate (R01056, EC 5.3.1.6). Catalysed by ribose 5-phosphate isomerase B: rpiB (K2M58_03035).
(13) From the product of step 11: D-Xylulose 5-phosphate <=> D-Ribulose 5-phosphate. D-Ribulose 5-phosphate <=> D-Xylulose 5-phosphate (R01529, EC 5.1.3.1). Catalysed by ribulose-phosphate 3-epimerase: rpe (K2M58_03120), rpe (K2M58_06940).
(14) D-Ribulose 5-phosphate => D-Ribulose 1,5-bisphosphate. ATP + D-Ribulose 5-phosphate <=> ADP + D-Ribulose 1,5-bisphosphate (R01523, EC 2.7.1.19). Catalysed by phosphoribulokinase: K2M58_03105.

## Reaction sequence 2
(1) alpha-D-Glucose => alpha-D-Glucose 6-phosphate. ATP + alpha-D-Glucose <=> ADP + alpha-D-Glucose 6-phosphate (R01786, EC 2.7.1.2). Catalysed by glucokinase: K2M58_12230.
(2) alpha-D-Glucose 6-phosphate <=> D-Fructose 6-phosphate (R13199, EC 5.3.1.9). Catalysed by glucose-6-phosphate isomerase: K2M58_01930.
(3) D-Fructose 6-phosphate => D-Fructose 1,6-bisphosphate. ATP + D-Fructose 6-phosphate <=> ADP + D-Fructose 1,6-bisphosphate (R00756, EC 2.7.1.11). Catalysed by 6-phosphofructokinase 1: pfkA (K2M58_10265).
(4) D-Fructose 1,6-bisphosphate <=> Glycerone phosphate + D-Glyceraldehyde 3-phosphate. Reaction R01068 (K2M58_03100, fba), as in step 5 of reaction sequence 1.
(5) Glycerone phosphate <=> D-Glyceraldehyde 3-phosphate. Reaction R01015 (tpiA), as in step 4 of reaction sequence 1.
(6) D-Glyceraldehyde 3-phosphate <=> 3-Phospho-D-glyceroyl phosphate. Reaction R01061 (gap), as in step 3 of reaction sequence 1.
(7) 3-Phospho-D-glyceroyl phosphate <=> 3-Phospho-D-glycerate. Reaction R01512 (K2M58_10980), as in step 2 of reaction sequence 1.
(8) 3-Phospho-D-glycerate <=> 2-Phospho-D-glycerate. 2-Phospho-D-glycerate <=> 3-Phospho-D-glycerate (R01518, EC 5.4.2.12). Catalysed by 2,3-bisphosphoglycerate-independent phosphoglycerate mutase: gpmI (K2M58_10970).
(9) 2-Phospho-D-glycerate <=> Phosphoenolpyruvate. 2-Phospho-D-glycerate <=> Phosphoenolpyruvate + H2O (R00658, EC 4.2.1.11). Catalysed by enolase 1/2/3: eno (K2M58_10965).
(10) Phosphoenolpyruvate => Pyruvate. ATP + Pyruvate <=> ADP + Phosphoenolpyruvate (R00200, EC 2.7.1.40). Catalysed by pyruvate kinase: pyk (K2M58_10260).

## Reaction sequence 3 (genes listed for only part of it)
(1) Acetyl-CoA + Oxaloacetate <=> Citrate. Citrate + CoA <=> Acetyl-CoA + H2O + Oxaloacetate (R00351, EC 2.3.3.1, 2.3.3.5). Catalysed by citrate synthase: mmgD (K2M58_08960); 2-methylcitrate synthase: K2M58_10250.
(2) Citrate => Isocitrate. Citrate <=> cis-Aconitate + H2O (R01325, EC 4.2.1.3). Catalysed by aconitate hydratase A / 2-methylisocitrate dehydratase: acnA (K2M58_09320). Then: Isocitrate <=> cis-Aconitate + H2O (R01900, EC 4.2.1.3). Catalysed by aconitate hydratase A / 2-methylisocitrate dehydratase: acnA. Alternatively: Citrate <=> Isocitrate (R01324, EC 4.2.1.3). Catalysed by aconitate hydratase A / 2-methylisocitrate dehydratase: acnA.
(3) Isocitrate => 2-Oxoglutarate. Isocitrate + NADP+ <=> Oxalosuccinate + NADPH + H+ (R01899, EC 1.1.1.42). Catalysed by isocitrate dehydrogenase: icd (K2M58_10245). Then: Oxalosuccinate <=> 2-Oxoglutarate + CO2 (R00268, EC 1.1.1.42). Catalysed by isocitrate dehydrogenase: icd. Alternatively: Isocitrate + NADP+ <=> 2-Oxoglutarate + CO2 + NADPH + H+ (R00267, EC 1.1.1.42). Catalysed by isocitrate dehydrogenase: icd.
(4) 2-Oxoglutarate + Enzyme N6-(lipoyl)lysine => [Dihydrolipoyllysine-residue succinyltransferase] S-succinyldihydrolipoyllysine. Reaction R00621 then R03316 or R01700. No gene is listed for this step.
(5) [Dihydrolipoyllysine-residue succinyltransferase] S-succinyldihydrolipoyllysine => Succinyl-CoA + Enzyme N6-(dihydrolipoyl)lysine. Reaction R02570. No gene is listed for this step.
(6) Enzyme N6-(dihydrolipoyl)lysine => Enzyme N6-(lipoyl)lysine. Enzyme N6-(dihydrolipoyl)lysine + NAD+ <=> Enzyme N6-(lipoyl)lysine + NADH + H+ (R07618, EC 1.8.1.4). Catalysed by dihydrolipoyl dehydrogenase: lpdA (K2M58_03460), lpdA (K2M58_06205), lpdA (K2M58_06580).
  Alternative to steps 4-5: 2-Oxoglutarate <=> Succinyl-CoA. 2 Reduced ferredoxin + Succinyl-CoA + CO2 + 2 H+ <=> 2 Oxidized ferredoxin + 2-Oxoglutarate + CoA (R01197, EC 1.2.7.11, 1.2.7.3). Catalysed by 2-oxoglutarate/2-oxoacid ferredoxin oxidoreductase subunit alpha: K2M58_04260, K2M58_11440; 2-oxoglutarate/2-oxoacid ferredoxin oxidoreductase subunit beta: K2M58_04265, K2M58_11435.
(7) Succinyl-CoA <=> Succinate. ATP + Succinate + CoA <=> ADP + Orthophosphate + Succinyl-CoA (R00405, EC 6.2.1.5). Catalysed by succinyl-CoA synthetase alpha subunit: sucD (K2M58_02785); succinyl-CoA synthetase beta subunit: sucC (K2M58_02780). Alternatively: Succinyl-CoA + Acetate <=> Acetyl-CoA + Succinate (R10343, EC 2.8.3.18). Catalysed by succinyl-CoA:acetate CoA-transferase: K2M58_01410.
(8) Succinate <=> Fumarate. Quinone + Succinate <=> Hydroquinone + Fumarate (R02164, EC 1.3.5.1). Catalysed by succinate dehydrogenase flavoprotein subunit: sdhA (K2M58_08680); succinate dehydrogenase iron-sulfur subunit: sdhB (K2M58_08675); succinate dehydrogenase cytochrome b subunit: K2M58_08685.
(9) Fumarate <=> (S)-Malate. (S)-Malate <=> Fumarate + H2O (R01082, EC 4.2.1.2). Catalysed by fumarate hydratase, class II: fumC (K2M58_01990).
(10) (S)-Malate <=> Oxaloacetate. (S)-Malate + NAD+ <=> Oxaloacetate + NADH + H+ (R00342, EC 1.1.1.37). Catalysed by malate dehydrogenase: mdh (K2M58_10240).

## Reaction sequence 4 (genes listed for only part of it)
(1) Oxaloacetate + Propanoyl-CoA <=> 2-Methylcitrate. 2-Methylcitrate + CoA <=> Propanoyl-CoA + Oxaloacetate + H2O (R00931, EC 2.3.3.5). Catalysed by 2-methylcitrate synthase: K2M58_10250.
(2) 2-Methylcitrate => 2-Methyl-trans-aconitate. Reaction R11263. No gene is listed for this step.
(3) 2-Methyl-trans-aconitate => (Z)-But-2-ene-1,2,3-tricarboxylate. Reaction R11264. No gene is listed for this step.
  Alternative to steps 2-3: 2-Methylcitrate => (Z)-But-2-ene-1,2,3-tricarboxylate. 2-Methylcitrate <=> (Z)-But-2-ene-1,2,3-tricarboxylate + H2O (R04424, EC 4.2.1.79). Catalysed by 2-methylcitrate dehydratase: K2M58_08955.
(4) (Z)-But-2-ene-1,2,3-tricarboxylate <=> (2S,3R)-3-Hydroxybutane-1,2,3-tricarboxylate. (2S,3R)-3-Hydroxybutane-1,2,3-tricarboxylate <=> (Z)-But-2-ene-1,2,3-tricarboxylate + H2O (R04425, EC 4.2.1.99). Catalysed by aconitate hydratase A / 2-methylisocitrate dehydratase: acnA.
(5) (2S,3R)-3-Hydroxybutane-1,2,3-tricarboxylate <=> Succinate. (2S,3R)-3-Hydroxybutane-1,2,3-tricarboxylate <=> Pyruvate + Succinate (R00409, EC 4.1.3.30). Catalysed by isocitrate/methylisocitrate lyase: aceA (K2M58_05635); methylisocitrate lyase: prpB (K2M58_08950).
(6) Succinate <=> Fumarate. Reaction R02164 (sdhA, sdhB, K2M58_08685), as in step 8 of reaction sequence 3.
(7) Fumarate <=> (S)-Malate. Reaction R01082 (fumC), as in step 9 of reaction sequence 3.
(8) (S)-Malate <=> Oxaloacetate. Reaction R00342 (mdh), as in step 10 of reaction sequence 3.

## Reaction sequence 5
(1) Acetyl-CoA + Oxaloacetate <=> Citrate. Reaction R00351 (mmgD, K2M58_10250), as in step 1 of reaction sequence 3.
(2) Citrate => cis-Aconitate. Reaction R01325 (acnA), as in step 2 of reaction sequence 3.
(3) cis-Aconitate => Isocitrate. Reaction R01900 (acnA), as in step 2 of reaction sequence 3.
(4) Isocitrate => Glyoxylate. Isocitrate <=> Succinate + Glyoxylate (R00479, EC 4.1.3.1). Catalysed by isocitrate/methylisocitrate lyase: aceA.
(5) Acetyl-CoA + Glyoxylate <=> (S)-Malate. (S)-Malate + CoA <=> Acetyl-CoA + H2O + Glyoxylate (R00472, EC 2.3.3.9). Catalysed by malate synthase: aceB (K2M58_09825).
(6) (S)-Malate <=> Oxaloacetate. Reaction R00342 (mdh), as in step 10 of reaction sequence 3.

## Reaction sequence 6
(1) Glycine + Lipoylprotein <=> [Protein]-S8-aminomethyldihydrolipoyllysine + CO2 (R03425, EC 1.4.4.2). Catalysed by glycine cleavage system P protein (glycine dehydrogenase) subunit 1: gcvPA (K2M58_05815); glycine cleavage system P protein (glycine dehydrogenase) subunit 2: gcvPB (K2M58_05820).
(2) [Protein]-S8-aminomethyldihydrolipoyllysine + Tetrahydrofolate <=> Dihydrolipoylprotein + 5,10-Methylenetetrahydrofolate + Ammonia (R04125, EC 2.1.2.10). Catalysed by glycine cleavage system T protein (aminomethyltransferase): gcvT (K2M58_05810).
(3) Dihydrolipoylprotein => Lipoylprotein. Dihydrolipoylprotein + NAD+ <=> Lipoylprotein + NADH + H+ (R03815, EC 1.8.1.4). Catalysed by dihydrolipoyl dehydrogenase: lpdA.
(4) From the substrate of step 2: Glycine + Tetrahydrofolate => Ammonia + 5,10-Methylenetetrahydrofolate. Glycine + Tetrahydrofolate + NAD+ <=> 5,10-Methylenetetrahydrofolate + Ammonia + CO2 + NADH + H+ (R01221, EC 1.4.1.27). Catalysed by glycine cleavage system P protein (glycine dehydrogenase) subunit 1: gcvPA; glycine cleavage system P protein (glycine dehydrogenase) subunit 2: gcvPB; dihydrolipoyl dehydrogenase: lpdA; glycine cleavage system T protein (aminomethyltransferase): gcvT; glycine cleavage system H protein: gcvH (K2M58_10815).

## Reaction sequence 7
(1) L-Serine => O-Acetyl-L-serine. L-Serine + Acetyl-CoA <=> O-Acetyl-L-serine + CoA (R00586, EC 2.3.1.30). Catalysed by serine O-acetyltransferase: cysE (K2M58_00515).
(2) O-Acetyl-L-serine + Hydrogen sulfide => L-Cysteine. O-Acetyl-L-serine + Hydrogen sulfide <=> L-Cysteine + Acetate (R00897, EC 2.5.1.47). Catalysed by cysteine synthase: cysK (K2M58_04045).

## Reaction sequence 8 (genes listed for only part of it)
(1) Acetyl-CoA <=> Pyruvate. 2 Reduced ferredoxin + Acetyl-CoA + CO2 + 2 H+ <=> 2 Oxidized ferredoxin + Pyruvate + CoA (R01196, EC 1.2.7.11). Catalysed by 2-oxoglutarate/2-oxoacid ferredoxin oxidoreductase subunit alpha: K2M58_04260, K2M58_11440; 2-oxoglutarate/2-oxoacid ferredoxin oxidoreductase subunit beta: K2M58_04265, K2M58_11435.
(2) Pyruvate => Phosphoenolpyruvate. ATP + Pyruvate + Orthophosphate <=> AMP + Phosphoenolpyruvate + Diphosphate (R00206, EC 2.7.9.1). Catalysed by pyruvate, orthophosphate dikinase: ppdK (K2M58_07770).
(3) Phosphoenolpyruvate => Oxaloacetate. Reaction R00345. No gene is listed for this step.
  Alternative to steps 2-3: Pyruvate => Oxaloacetate. ATP + Pyruvate + HCO3- <=> ADP + Orthophosphate + Oxaloacetate (R00344, EC 6.4.1.1). Catalysed by pyruvate carboxylase: K2M58_04400.
(4) Oxaloacetate <=> (S)-Malate. Reaction R00342 (mdh), as in step 10 of reaction sequence 3.
(5) (S)-Malate <=> Fumarate. Reaction R01082 (fumC), as in step 9 of reaction sequence 3.
(6) Fumarate <=> Succinate. Reaction R02164 (sdhA, sdhB, K2M58_08685), as in step 8 of reaction sequence 3.
(7) Succinate <=> Succinyl-CoA. Reaction R00405 (sucD, sucC), as in step 7 of reaction sequence 3.
(8) Succinyl-CoA <=> 2-Oxoglutarate. Reaction R01197 (K2M58_04260, K2M58_11440, K2M58_04265, K2M58_11435), as in the alternative to steps 4-5 of reaction sequence 3.
(9) 2-Oxoglutarate <=> Isocitrate. Reaction R00267 (icd), as in step 3 of reaction sequence 3.
(10) Isocitrate => cis-Aconitate. Reaction R01900 (acnA), as in step 2 of reaction sequence 3.
(11) cis-Aconitate => Citrate. Reaction R01325 (acnA), as in step 2 of reaction sequence 3.
(12) Citrate => (3S)-Citryl-CoA. Reaction R01322. No gene is listed for this step.
(13) (3S)-Citryl-CoA => Oxaloacetate + Acetyl-CoA. Reaction R00354. No gene is listed for this step.

## Further reactions
  Acetyl-CoA => Malonyl-CoA. ATP + Acetyl-CoA + HCO3- <=> ADP + Orthophosphate + Malonyl-CoA (R00742, EC 6.4.1.2). Catalysed by acetyl-CoA carboxylase, biotin carboxylase subunit: accC (K2M58_06680), K2M58_07255; acetyl-CoA carboxylase carboxyl transferase subunit alpha: K2M58_10270; acetyl-CoA carboxylase carboxyl transferase subunit beta: accD (K2M58_10275); acetyl-CoA carboxylase biotin carboxyl carrier protein: accB (K2M58_06685), K2M58_07250.
  Succinate semialdehyde <=> 4-Hydroxybutanoic acid. 4-Hydroxybutanoic acid + NADP+ <=> Succinate semialdehyde + H+ + NADPH (R09281, EC 1.1.1.-). Catalysed by succinate semialdehyde reductase (NADPH): K2M58_10505.
  (S)-3-Hydroxybutanoyl-CoA <=> Acetoacetyl-CoA. (S)-3-Hydroxybutanoyl-CoA + NAD+ <=> Acetoacetyl-CoA + NADH + H+ (R01975, EC 1.1.1.35). Catalysed by 3-hydroxyacyl-CoA dehydrogenase: K2M58_10865.
  Acetoacetyl-CoA <=> Acetyl-CoA. 2 Acetyl-CoA <=> CoA + Acetoacetyl-CoA (R00238, EC 2.3.1.9). Catalysed by acetyl-CoA C-acetyltransferase: K2M58_07190, K2M58_12205.
  (R)-3-Hydroxybutanoyl-CoA <=> Crotonoyl-CoA. (R)-3-Hydroxybutanoyl-CoA <=> Crotonoyl-CoA + H2O (R03027, EC 4.2.1.55). Catalysed by 3-hydroxybutyryl-CoA dehydratase: K2M58_07315.
  D-Ribulose 1,5-bisphosphate => 2-Phosphoglycolate + 3-Phospho-D-glycerate. D-Ribulose 1,5-bisphosphate + Oxygen <=> 3-Phospho-D-glycerate + 2-Phosphoglycolate (R03140, EC 4.1.1.39). Catalysed by ribulose-bisphosphate carboxylase large chain: K2M58_03125; ribulose-bisphosphate carboxylase small chain: K2M58_03130.
  Glycine => L-Serine. 5,10-Methylenetetrahydrofolate + Glycine + H2O <=> Tetrahydrofolate + L-Serine (R00945, EC 2.1.2.1). Catalysed by glycine hydroxymethyltransferase: K2M58_12115.
  (S)-Malate <=> Pyruvate. (S)-Malate + NAD+ <=> Pyruvate + CO2 + NADH + H+ (R00214, EC 1.1.1.38). Catalysed by malate dehydrogenase (oxaloacetate-decarboxylating): K2M58_10280.
  Acetate => Acetyl-CoA. ATP + Acetate + CoA <=> AMP + Diphosphate + Acetyl-CoA (R00235, EC 6.2.1.1). Catalysed by acetyl-CoA synthetase: K2M58_07200, K2M58_07245, acs (K2M58_08705), K2M58_08710, K2M58_09660, K2M58_10510.
  10-Formyltetrahydrofolate => 5,10-Methenyltetrahydrofolate. 5,10-Methenyltetrahydrofolate + H2O <=> 10-Formyltetrahydrofolate + H+ (R01655, EC 3.5.4.9). Catalysed by methylenetetrahydrofolate dehydrogenase (NADP+) / methenyltetrahydrofolate cyclohydrolase: K2M58_06655.
  5,10-Methenyltetrahydrofolate => 5,10-Methylenetetrahydrofolate. 5,10-Methylenetetrahydrofolate + NADP+ <=> 5,10-Methenyltetrahydrofolate + NADPH (R01220, EC 1.5.1.5). Catalysed by methylenetetrahydrofolate dehydrogenase (NADP+) / methenyltetrahydrofolate cyclohydrolase: K2M58_06655.
  3-Oxopropanoate => Acetyl-CoA. 3-Oxopropanoate + CoA + NAD+ <=> Acetyl-CoA + CO2 + NADH + H+ (R00705, EC 1.2.1.18, 1.2.1.27). Catalysed by malonate-semialdehyde dehydrogenase (acetylating) / methylmalonate-semialdehyde dehydrogenase: K2M58_09675.
  3-Oxopropanoate => Acetyl-CoA. 3-Oxopropanoate + CoA + NADP+ <=> Acetyl-CoA + CO2 + NADPH + H+ (R00706, EC 1.2.1.18). Catalysed by malonate-semialdehyde dehydrogenase (acetylating) / methylmalonate-semialdehyde dehydrogenase: K2M58_09675.
  3-Phospho-D-glycerate => 3-Phosphonooxypyruvate. 3-Phospho-D-glycerate + NAD+ <=> 3-Phosphonooxypyruvate + NADH + H+ (R01513, EC 1.1.1.95). Catalysed by D-3-phosphoglycerate dehydrogenase / 2-oxoglutarate reductase: serA (K2M58_05745).
  D-Ribose 5-phosphate <=> 5-Phospho-alpha-D-ribose 1-diphosphate. ATP + D-Ribose 5-phosphate <=> AMP + 5-Phospho-alpha-D-ribose 1-diphosphate (R01049, EC 2.7.6.1). Catalysed by ribose-phosphate pyrophosphokinase: K2M58_00270.
  D-Glyceraldehyde => D-Glycerate. D-Glyceraldehyde + H2O + Oxidized ferredoxin <=> D-Glycerate + H+ + Reduced ferredoxin (R08571, EC 1.2.7.5). Catalysed by aldehyde:ferredoxin oxidoreductase: K2M58_08270.
  Pyruvate => Acetyl-CoA. Pyruvate + CoA + NAD+ <=> Acetyl-CoA + CO2 + NADH + H+ (R00209, EC 1.2.1.104). Catalysed by pyruvate dehydrogenase E1 component subunit alpha: pdhA (K2M58_03445), pdhA (K2M58_06300); pyruvate dehydrogenase E1 component subunit beta: K2M58_03450, K2M58_06295; dihydrolipoyl dehydrogenase: lpdA; pyruvate dehydrogenase E2 component (dihydrolipoyllysine-residue acetyltransferase): K2M58_03455, K2M58_06290.
  (S)-3-Hydroxybutanoyl-CoA <=> Acetoacetyl-CoA. (S)-3-Hydroxybutanoyl-CoA + NADP+ <=> Acetoacetyl-CoA + NADPH + H+ (R01976, EC 1.1.1.157). Catalysed by 3-hydroxybutyryl-CoA dehydrogenase: K2M58_06250, K2M58_06255.
  2-Oxoglutarate => Succinyl-CoA. 2-Oxoglutarate + CoA + NAD+ <=> Succinyl-CoA + CO2 + NADH + H+ (R08549, EC 1.2.1.105). Catalysed by dihydrolipoyl dehydrogenase: lpdA.
  alpha-D-Glucose 6-phosphate <=> beta-D-Fructose 6-phosphate (R02740, EC 5.3.1.9). Catalysed by glucose-6-phosphate isomerase: K2M58_01930.
  L-Serine => Ammonia + Pyruvate. L-Serine <=> Pyruvate + Ammonia (R00220, EC 4.3.1.19). Catalysed by threonine dehydratase: K2M58_01985, ilvA (K2M58_07550).

Name of this pathway: Carbon metabolism - Hydrogenibacillus sp. N12
KEGG pathway hyi01200
Class: Pathway map

Carbon metabolism is the most basic aspect of life. This map presents an overall view of central carbon metabolism, where the number of carbons is shown for each compound denoted by a circle, excluding a cofactor (CoA, CoM, THF, or THMPT) that is replaced by an asterisk. The map contains carbon utilization pathways of glycolysis (map00010), pentose phosphate pathway (map00030), and citrate cycle (map00020), and six known carbon fixation pathways (map00710 and map00720) as well as some pathways of methane metabolism (map00680). The six carbon fixation pathways are: (1) reductive pentose phosphate cycle (Calvin cycle) in plants and cyanobacteria that perform oxygenic photosynthesis, (2) reductive citrate cycle in photosynthetic green sulfur bacteria and some chemolithoautotrophs, (3) 3-hydroxypropionate bi-cycle in photosynthetic green nonsulfur bacteria, two variants of 4-hydroxybutyrate pathways in Crenarchaeota called (4) hydroxypropionate-hydroxybutyrate cycle and (5) dicarboxylate-hydroxybutyrate cycle, and (6) reductive acetyl-CoA pathway in methanogenic bacteria.

## Modules complete in this genome
  Cysteine biosynthesis, serine => cysteine (M00021)
  Citrate cycle, first carbon oxidation, oxaloacetate => 2-oxoglutarate (M00010)
  Citrate cycle, second carbon oxidation, 2-oxoglutarate => oxaloacetate (M00011)
  Glyoxylate cycle (M00012)
  Glycolysis, core module involving three-carbon compounds (M00002)
  PRPP biosynthesis, ribose-5P => PRPP (M00005)
  Glycolysis (Embden-Meyerhof pathway), glucose => pyruvate (M00001)
  Pentose phosphate pathway, non-oxidative phase, fructose-6P => ribose-5P (M00007)
  Citrate cycle (TCA cycle, Krebs cycle) (M00009)
  Glycine cleavage system (M00621)
  Pyruvate oxidation, pyruvate => acetyl-CoA (M00307)
  Reductive pentose phosphate cycle (Calvin cycle) (M00165)
  Methylcitrate cycle (M00982)
